4-Aminobutanoate Degradation I (SMP0361799, PW367621)

Organism: Escherichia coli O127:H6 str. E2348/69
Category: Metabolite Pathway / Metabolic
Propagated by homology from SMP0002080

Summary:
Putrescine is an organic chemical produced when amino acids are broken down in organsisms, both living and dead. It can be used as a carbon and nitrogen source in E. coli, and is broken down into gamma-aminobutyric acid (GABA). In this pathway, GABA from putrescine degradation reacts with oxoglutaric acid in a reversible reaction catalyzed by 4-aminobutyrate aminotransferase. This reaction forms succinic acid semialdehyde, as well as L-glutamic acid as a byproduct. Succinic acid semialdehyde is then converted to succinic acid in a reaction catalyzed by succinate-semialdehyde dehydrogenase, using NAD as a cofactor. Succinic acid can then be used by the bacteria in the TCA cycle.

References:
PMID 8297211, PMID 14731280, PMID 9205837, PMID 9097039, PMID 9278503, PMID 16738553, PMID 2254272